AGORA2 Escherichia coli KTE208: Vitamin B12 metabolism
Organism: Escherichia coli KTE208
21 reactions and 16 genes.

1. adenosylcobinamide amidohydrolase (ADCOBASr), EC 3.5.1.90
   adenosyl-cobyric acid + 1-Aminopropan-2-ol <=> Adenosyl cobinamide + Water  (cytosol)
   Genes: WP_001307158.1
   MetaNetX MNXR81558

2. Adenosyl cobinamide kinase (ADOCBIK), EC 2.7.1.156
   Adenosyl cobinamide + ATP => Adenosyl cobinamide phosphate + ADP + proton  (cytosol)
   Genes: A15Q_RS12680 or (WP_000951845.1 or A15Q_RS23080)
   MetaNetX MNXR81559

3. Adenosyl cobinamide phosphate guanyltransferase (ACBIPGT), EC 2.7.1.156
   Adenosyl cobinamide phosphate + GTP + proton => Adenosine-GDP-cobinamide + Diphosphate  (cytosol)
   Genes: 1181754.3.2442_35.peg
   MetaNetX MNXR356

4. Adenosylcobalamin 5-phosphate synthase (ADOCBLS), EC 3.1.3.73
   Adenosine-GDP-cobinamide + N1-(alpha-D-ribosyl)-5,6-dimethylbenzimidazole => Adenosylcobalamin + GMP + proton  (cytosol)
   Genes: 1181754.3.2441_37.peg
   MetaNetX MNXR81563

5. cob(I)alamin adenosyltransferase (CBLAT), EC 2.5.1.17
   ATP + Cob(I)alamin + proton <=> Adenosylcobalamin + triphosphate(5-)  (cytosol)
   MetaNetX MNXR81874

6. Cobinamide adenyltransferase (CBIAT), EC 2.5.1.17
   ATP + Cobinamide + proton <=> Adenosyl cobinamide + triphosphate(5-)  (cytosol)
   Genes: A15Q_RS19560 or A15Q_RS16445
   MetaNetX MNXR81868

7. Adenosyl cobinamide kinase (GTP) (ADOCBIK2), EC 2.7.1.156
   Adenosyl cobinamide + GTP => Adenosyl cobinamide phosphate + GDP + proton  (cytosol)
   Genes: A15Q_RS12680 or (A15Q_RS23080 or WP_000951845.1)
   MetaNetX MNXR85460

8. adenosylcobinamide-phosphate synthase (ADCPS1), EC 6.3.1.10
   adenosyl-cobyric acid + 1-Aminopropan-2-ol + ATP => Adenosyl cobinamide + ADP + proton + hydrogenphosphate  (cytosol)
   Genes: 1181754.3.1433.peg
   MetaNetX MNXR81553

9. adenosylcobinamide-phosphate synthase (ADCPS2), EC 6.3.1.10
   adenosyl-cobyric acid + D-1-Aminopropan-2-ol O-phosphate + ATP => Adenosyl cobinamide phosphate + ADP + proton + hydrogenphosphate  (cytosol)
   Genes: 1181754.3.1433.peg
   MetaNetX MNXR469

10. precorrin-4 C11-methyltransferase (CPC4MT), EC 2.1.1.133
   S-Adenosyl-L-methionine + cobalt-precorrin 4 => S-Adenosyl-L-homocysteine + cobalt-precorrin 5 + proton  (cytosol)
   MetaNetX MNXR68568

11. S adenosyl L methionine precorrin 1 C methyltransferase (P1CM)
   S-Adenosyl-L-methionine + Precorrin 1 <=> S-Adenosyl-L-homocysteine + dihydrosirohydrochlorin  (cytosol)
   Genes: A15Q_RS05385
   MetaNetX MNXR6043

12. S adenosyl L methionine uroporphyrinogen III C methyltransferase (UPP3MT3)
   S-Adenosyl-L-methionine + Uroporphyrinogen III <=> S-Adenosyl-L-homocysteine + proton + Precorrin 1  (cytosol)
   Genes: A15Q_RS05385
   MetaNetX MNXR5475

13. sirohydrochlorin dehydrogenase (NAD) (SHCHD2), EC 1.3.1.76, 2.1.1.107
   dihydrosirohydrochlorin + Nicotinamide adenine dinucleotide => proton + Nicotinamide adenine dinucleotide - reduced + sirohydrochlorin  (cytosol)
   Genes: 1181754.3.4001_1_2.peg or 1181754.3.4001_1_2.peg
   MetaNetX MNXR69898

14. sirohydrochlorin ferrochelatase (SHCHF), EC 2.1.1.107, 1.3.1.76, 4.99.1.4
   Fe2+ + sirohydrochlorin => 3 proton + Siroheme  (cytosol)
   Genes: A15Q_RS05385
   MetaNetX MNXR69900

15. precorrin-5 C1-methyltransferase (CPC5MT), EC 2.1.1.-
   S-Adenosyl-L-methionine + cobalt-precorrin 5 + Water => Acetaldehyde + S-Adenosyl-L-homocysteine + cobalt-precorrin 6 + proton  (cytosol)
   MetaNetX MNXR68569

16. Oxygen Independent coproporphyrinogen-III oxidase (CPPPGO2), EC 1.3.99.22
   2 S-Adenosyl-L-methionine + Coproporphyrinogen III => 2 Carbon dioxide + 2 5-Deoxyadenosine + 2 L-methionine + Protoporphyrinogen IX  (cytosol)
   Genes: A15Q_RS02695
   MetaNetX MNXR1273

17. protoporphyrinogen oxidase (anaerobic) (PPPGO3), EC 1.3.3.4
   3 Fumarate + Protoporphyrinogen IX => Protoporphyrin + 3 Succinate  (cytosol)
   Genes: A15Q_RS02775
   MetaNetX MNXR69778

18. cob(II)yrinic acid a,c-diamide reductase (CYRDAR), EC 1.16.8.1
   2 Cob(II)yrinate a,c diamide + Nicotinamide adenine dinucleotide - reduced => 2 Cob(I)yrinate a,c diamide + proton + Nicotinamide adenine dinucleotide  (cytosol)
   MetaNetX MNXR71302

19. cob(I)yrinic acid a,c-diamide adenosyltransferase (CYRDAAT), EC 2.5.1.17
   ATP + Cob(I)yrinate a,c diamide + proton => Adenosyl cobyrinate diamide + triphosphate(5-)  (cytosol)
   Genes: 1181754.3.1660_29.peg or 1181754.3.994_31.peg
   MetaNetX MNXR82082

20. L threonine kinase (LTHRK), EC 2.7.1.177
   ATP + L-threonine => ADP + proton + L-Threonine O-3-phosphate  (cytosol)
   MetaNetX MNXR27465

21. alpha-ribazole 5-phosphate phosphatase (RZ5PP), EC 3.1.3.-
   N1-(5-Phospho-alpha-D-ribosyl)-5,6-dimethylbenzimidazole + Water => hydrogenphosphate + N1-(alpha-D-ribosyl)-5,6-dimethylbenzimidazole  (cytosol)
   Genes: A15Q_RS19960
   MetaNetX MNXR4671

Genes: 1181754.3.2442_35.peg, WP_001307158.1, 1181754.3.1433.peg, A15Q_RS12680, WP_000951845.1, A15Q_RS23080, 1181754.3.2441_37.peg, A15Q_RS19560, A15Q_RS16445, A15Q_RS02695, 1181754.3.1660_29.peg, 1181754.3.994_31.peg, A15Q_RS05385, A15Q_RS02775, A15Q_RS19960, 1181754.3.4001_1_2.peg